Toluene degradation in Pantoea ananatis (strain LMG 20103)
Subsystem of Path2Models BMID000000140374, a genome-scale metabolic model of Pantoea ananatis (strain LMG 20103). It holds 3 reactions and 2 genes.
The model assigns no subsystems; reactions are grouped by the KEGG pathway of their KEGG reaction, so a group may be only a fragment of its pathway. Arrows are two-way because the pipeline did not curate directions.

1. dienelactone hydrolase (MNXR58015_i), EC 3.1.1.45
   H2O + 3-Chloro-2-methyldienelactone <=> H(+) + 3-chloro-2-methyl-maleylacetate  (intracellular)
   Genes: PANA_0187

2. dienelactone hydrolase (MNXR10797_i), EC 3.1.1.-, 3.1.1.45
   H2O + 2-chloro-5-methyl-dienelactone <=> H(+) + 2-chloro-5-methyl-maleylacetate  (intracellular)
   Genes: PANA_0187

3. Toluene,NADPH:oxogen oxidoreductase (3-hydroxylating) (MNXR15357_i), EC 1.14.13.-
   H2O + 3-phenylphenol + NADP(+) <=> H(+) + dioxygen + NADPH + toluene  (intracellular)
   Genes: PANA_1184

Genes: PANA_0187, PANA_1184